# Metabolic pathways - Janthinobacterium sp. HH102 (part 4 of 8)
KEGG pathway jah01100
Organism: Janthinobacterium sp. HH102 (Prokaryotes > Bacteria > Betaproteobacteria > Janthinobacterium)
Genes are placed on KEGG's reference pathway by orthology. The organism may not use every step.

## beta-Oxidation (module M00087, partly present)
23) (S)-Hydroxyhexanoyl-CoA <=> 3-Oxohexanoyl-CoA. (S)-Hydroxyhexanoyl-CoA + NAD+ <=> 3-Oxohexanoyl-CoA + NADH + H+ (R04748, EC 1.1.1.35). Catalysed by 3-hydroxyacyl-CoA dehydrogenase: fadN, fadB.
24) 3-Oxohexanoyl-CoA <=> Butanoyl-CoA + Acetyl-CoA. Acetyl-CoA + Butanoyl-CoA <=> CoA + 3-Oxohexanoyl-CoA (R01177, EC 2.3.1.16, 2.3.1.9). Catalysed by acetyl-CoA C-acetyltransferase: thlA (JAB4_001530), phaA (JAB4_004310); acetyl-CoA acyltransferase: fadA_1, fadA_2.
25) Butanoyl-CoA <=> Crotonoyl-CoA. Butanoyl-CoA + FAD <=> FADH2 + Crotonoyl-CoA (R01175, EC 1.3.8.1, 1.3.8.7, 1.3.99.-). Catalysed by butyryl-CoA dehydrogenase: mmgC_1; acyl-CoA dehydrogenase: caiA; acyl-CoA dehydrogenase: fadE.
26) Crotonoyl-CoA <=> (S)-3-Hydroxybutanoyl-CoA. Reaction R03026. No gene is listed for this step.
27) (S)-3-Hydroxybutanoyl-CoA <=> Acetoacetyl-CoA. (S)-3-Hydroxybutanoyl-CoA + NAD+ <=> Acetoacetyl-CoA + NADH + H+ (R01975, EC 1.1.1.35). Catalysed by 3-hydroxyacyl-CoA dehydrogenase: fadN, fadB.
28) Acetoacetyl-CoA <=> Acetyl-CoA. 2 Acetyl-CoA <=> CoA + Acetoacetyl-CoA (R00238, EC 2.3.1.16, 2.3.1.9). Catalysed by acetyl-CoA C-acetyltransferase: thlA, phaA; acetyl-CoA acyltransferase: fadA_1, fadA_2.

## KDO2-lipid A biosynthesis, Raetz pathway, LpxL-LpxM type (module M00060, partly present)
1) UDP-N-acetyl-alpha-D-glucosamine <=> UDP-3-O-(3-hydroxytetradecanoyl)-N-acetylglucosamine. (3R)-3-Hydroxytetradecanoyl-[acyl-carrier protein] + UDP-N-acetyl-alpha-D-glucosamine <=> Acyl-carrier protein + UDP-3-O-(3-hydroxytetradecanoyl)-N-acetylglucosamine (R04567, EC 2.3.1.129). Catalysed by UDP-N-acetylglucosamine acyltransferase: lpxA (JAB4_028030).
2) UDP-3-O-(3-hydroxytetradecanoyl)-N-acetylglucosamine <=> UDP-3-O-(3-hydroxytetradecanoyl)-D-glucosamine. UDP-3-O-(3-hydroxytetradecanoyl)-N-acetylglucosamine + H2O <=> UDP-3-O-(3-hydroxytetradecanoyl)-D-glucosamine + Acetate (R04587, EC 3.5.1.108). Catalysed by UDP-3-O-[3-hydroxymyristoyl] N-acetylglucosamine deacetylase: lpxC (JAB4_011970).
3) UDP-3-O-(3-hydroxytetradecanoyl)-D-glucosamine <=> UDP-2,3-bis(3-hydroxytetradecanoyl)glucosamine. UDP-3-O-(3-hydroxytetradecanoyl)-D-glucosamine + (3R)-3-Hydroxytetradecanoyl-[acyl-carrier protein] <=> UDP-2,3-bis(3-hydroxytetradecanoyl)glucosamine + Acyl-carrier protein (R04550, EC 2.3.1.191). Catalysed by UDP-3-O-[3-hydroxymyristoyl] glucosamine N-acyltransferase: lpxD_1 (JAB4_028010).
4) UDP-2,3-bis(3-hydroxytetradecanoyl)glucosamine <=> Lipid X. UDP-2,3-bis(3-hydroxytetradecanoyl)glucosamine + H2O <=> UMP + Lipid X (R04549, EC 3.6.1.54). Catalysed by UDP-2,3-diacylglucosamine hydrolase: lpxH (JAB4_023440).
5) UDP-2,3-bis(3-hydroxytetradecanoyl)glucosamine + Lipid X <=> Lipid A disaccharide. UDP-2,3-bis(3-hydroxytetradecanoyl)glucosamine + Lipid X <=> UDP + Lipid A disaccharide (R04606, EC 2.4.1.182). Catalysed by lipid-A-disaccharide synthase: lpxB (JAB4_028040).
6) Lipid A disaccharide <=> 2,3,2'3'-Tetrakis(3-hydroxytetradecanoyl)-D-glucosaminyl-1,6-beta-D-glucosamine 1,4'-bisphosphate. ATP + Lipid A disaccharide <=> ADP + 2,3,2'3'-Tetrakis(3-hydroxytetradecanoyl)-D-glucosaminyl-1,6-beta-D-glucosamine 1,4'-bisphosphate (R04657, EC 2.7.1.130). Catalysed by tetraacyldisaccharide 4'-kinase: lpxK (JAB4_017330).
7) 2,3,2'3'-Tetrakis(3-hydroxytetradecanoyl)-D-glucosaminyl-1,6-beta-D-glucosamine 1,4'-bisphosphate <=> 3-Deoxy-D-manno-octulosonyl-lipid IV(A). 2,3,2'3'-Tetrakis(3-hydroxytetradecanoyl)-D-glucosaminyl-1,6-beta-D-glucosamine 1,4'-bisphosphate + CMP-3-deoxy-D-manno-octulosonate <=> 3-Deoxy-D-manno-octulosonyl-lipid IV(A) + CMP (R04658, EC 2.4.99.12). Catalysed by 3-deoxy-D-manno-octulosonic-acid transferase: waaA (JAB4_051360).
8) 3-Deoxy-D-manno-octulosonyl-lipid IV(A) <=> KDO2-lipid IVA. 3-Deoxy-D-manno-octulosonyl-lipid IV(A) + CMP-3-deoxy-D-manno-octulosonate <=> KDO2-lipid IVA + CMP (R05074, EC 2.4.99.13). Catalysed by 3-deoxy-D-manno-octulosonic-acid transferase: waaA.
9) KDO2-lipid IVA <=> Lauroyl-KDO2-lipid IV(A). Dodecanoyl-[acyl-carrier protein] + KDO2-lipid IVA <=> Lauroyl-KDO2-lipid IV(A) + Acyl-carrier protein (R05146, EC 2.3.1.241). Catalysed by Kdo2-lipid IVA lauroyltransferase/acyltransferase: lpxL (JAB4_005930), lpxP (JAB4_005940).
10) Lauroyl-KDO2-lipid IV(A) <=> KDO2-lipid A. Reaction R05075. No gene is listed for this step.

## Pentose phosphate pathway (Pentose phosphate cycle) (module M00004, partly present)
1) beta-D-Glucose 6-phosphate <=> D-Glucono-1,5-lactone 6-phosphate. beta-D-Glucose 6-phosphate + NADP+ <=> D-Glucono-1,5-lactone 6-phosphate + NADPH + H+ (R02736, EC 1.1.1.363, 1.1.1.49). Catalysed by glucose-6-phosphate 1-dehydrogenase: zwf (JAB4_046160). Alternatively: beta-D-Glucose 6-phosphate + NAD+ <=> D-Glucono-1,5-lactone 6-phosphate + NADH + H+ (R10907, EC 1.1.1.363). Catalysed by glucose-6-phosphate 1-dehydrogenase: zwf.
2) D-Glucono-1,5-lactone 6-phosphate <=> 6-Phospho-D-gluconate. Reaction R02035. No gene is listed for this step.
3) 6-Phospho-D-gluconate <=> D-Ribulose 5-phosphate. Reaction R01528 or R10221. No gene is listed for this step.
4) D-Ribulose 5-phosphate <=> D-Xylulose 5-phosphate. Reaction R01529 (rpe), as in step 4 of module M00007.
5) From the product of step 3: D-Ribulose 5-phosphate <=> D-Ribose 5-phosphate. Reaction R01056 (rpiA), as in step 5 of module M00007.
6) D-Ribose 5-phosphate + D-Xylulose 5-phosphate <=> Sedoheptulose 7-phosphate + D-Glyceraldehyde 3-phosphate. Reaction R01641 (tktA), as in step 3 of module M00007.
7) Sedoheptulose 7-phosphate + D-Glyceraldehyde 3-phosphate <=> D-Erythrose 4-phosphate + D-Fructose 6-phosphate. Reaction R08575 (tal_1, tal_2), as in step 2 of module M00007.
8) D-Erythrose 4-phosphate + D-Xylulose 5-phosphate <=> D-Fructose 6-phosphate + D-Glyceraldehyde 3-phosphate. Reaction R01067 (tktA), as in step 1 of module M00007.
9) D-Fructose 6-phosphate <=> alpha-D-Glucose 6-phosphate. Reaction R13199 (pgi), as in step 2 of module M00001.
10) alpha-D-Glucose 6-phosphate <=> beta-D-Glucose 6-phosphate (R02739, EC 5.1.3.15, 5.3.1.9). Catalysed by glucose-6-phosphate 1-epimerase: yeaD (JAB4_050790); glucose-6-phosphate isomerase: pgi.

## Methionine biosynthesis, aspartate => homoserine => methionine (module M00017, partly present)
1) L-Aspartate <=> 4-Phospho-L-aspartate. Reaction R00480 (JAB4_023510), as in step 1 of module M00016.
2) 4-Phospho-L-aspartate <=> L-Aspartate 4-semialdehyde. Reaction R02291 (asd1), as in step 2 of module M00016.
3) L-Aspartate 4-semialdehyde <=> L-Homoserine. Reaction R01773 (hom), as in step 3 of module M00018. Alternatively: Reaction R01775 (hom), as in step 3 of module M00018.
4) L-Homoserine <=> O-Succinyl-L-homoserine. Succinyl-CoA + L-Homoserine <=> CoA + O-Succinyl-L-homoserine (R01777, EC 2.3.1.46). Catalysed by homoserine O-acetyltransferase/O-succinyltransferase: metXS (JAB4_009790).
5) O-Succinyl-L-homoserine <=> L-Cystathionine. Reaction R03260. No gene is listed for this step.
6) From the product of step 3: L-Homoserine <=> O-Phospho-L-homoserine. Reaction R01771 (thrB), as in step 4 of module M00018.
7) O-Phospho-L-homoserine <=> L-Cystathionine. Reaction R13363. No gene is listed for this step.
8) L-Cystathionine <=> L-Homocysteine. L-Cystathionine + H2O <=> L-Homocysteine + Ammonia + Pyruvate (R01286, EC 4.4.1.13). Catalysed by cysteine-S-conjugate beta-lyase: metC_1 (JAB4_036540).
9) L-Homocysteine <=> L-Methionine. 5-Methyltetrahydrofolate + L-Homocysteine <=> Tetrahydrofolate + L-Methionine (R00946, EC 2.1.1.13). Catalysed by 5-methyltetrahydrofolate--homocysteine methyltransferase: metH (JAB4_010220). Alternatively: 5-Methyltetrahydropteroyltri-L-glutamate + L-Homocysteine <=> Tetrahydropteroyltri-L-glutamate + L-Methionine (R04405, EC 2.1.1.14). Catalysed by 5-methyltetrahydropteroyltriglutamate--homocysteine methyltransferase: xecA1 (JAB4_002810), metE_1 (JAB4_004280), metE_2 (JAB4_037150).

## Reductive citrate cycle (Arnon-Buchanan cycle) (module M00173, partly present)
1) Acetyl-CoA <=> Pyruvate. Reaction R01196 or R10866. No gene is listed for this step.
2) Pyruvate <=> Phosphoenolpyruvate. ATP + Pyruvate + H2O <=> AMP + Phosphoenolpyruvate + Orthophosphate (R00199, EC 2.7.9.2). Catalysed by pyruvate, water dikinase: ppsA (JAB4_028090).
3) Phosphoenolpyruvate <=> Oxaloacetate. Orthophosphate + Oxaloacetate <=> H2O + Phosphoenolpyruvate + CO2 (R00345, EC 4.1.1.31). Catalysed by phosphoenolpyruvate carboxylase: ppc_1 (JAB4_021240), ppc_2 (JAB4_034150).
4) Oxaloacetate <=> (S)-Malate. Reaction R00342 (mdh), as in step 10 of module M00009.
5) (S)-Malate <=> Fumarate. Reaction R01082 (fumB, fumC), as in step 9 of module M00009.
6) Fumarate <=> Succinate. Reaction R02164 (sdhA, sdhB, sdhC, sdhD), as in step 8 of module M00009.
7) Succinate <=> Succinyl-CoA. Reaction R00405 (sucD, sucC), as in step 7 of module M00009.
8) Succinyl-CoA <=> 2-Oxoglutarate. Reaction R01197. No gene is listed for this step.
9) 2-Oxoglutarate <=> Isocitrate. Reaction R00267 (icd_1, icd_2), as in step 3 of module M00009.
10) Isocitrate <=> cis-Aconitate. Reaction R01900 (acnA), as in step 2 of module M00009.
11) cis-Aconitate <=> Citrate. Reaction R01325 (acnA), as in step 2 of module M00009.
12) Citrate <=> (3S)-Citryl-CoA. Reaction R01322. No gene is listed for this step.
13) (3S)-Citryl-CoA <=> Oxaloacetate + Acetyl-CoA. Reaction R00354. No gene is listed for this step.

## Pimeloyl-ACP biosynthesis, BioC-BioH pathway, malonyl-ACP => pimeloyl-ACP (module M00572, partly present)
1) Malonyl-[acyl-carrier protein] <=> Malonyl-[acp] methyl ester. S-Adenosyl-L-methionine + Malonyl-[acyl-carrier protein] <=> S-Adenosyl-L-homocysteine + Malonyl-[acp] methyl ester (R09543, EC 2.1.1.197). Catalysed by malonyl-CoA O-methyltransferase: tam_1 (JAB4_011310).
2) Malonyl-[acp] methyl ester <=> 3-Ketoglutaryl-[acp] methyl ester. Malonyl-[acp] methyl ester + Malonyl-[acyl-carrier protein] <=> 3-Ketoglutaryl-[acp] methyl ester + CO2 + Acyl-carrier protein (R10115, EC 2.3.1.179). Catalysed by 3-oxoacyl-[acyl-carrier-protein] synthase II: fabF.
3) 3-Ketoglutaryl-[acp] methyl ester <=> 3-Hydroxyglutaryl-[acp] methyl ester. 3-Ketoglutaryl-[acp] methyl ester + NADPH + H+ <=> 3-Hydroxyglutaryl-[acp] methyl ester + NADP+ (R10116, EC 1.1.1.100). Catalysed by 3-oxoacyl-[acyl-carrier protein] reductase: bdcA, fabG_4.
4) 3-Hydroxyglutaryl-[acp] methyl ester <=> Enoylglutaryl-[acp] methyl ester. 3-Hydroxyglutaryl-[acp] methyl ester <=> Enoylglutaryl-[acp] methyl ester + H2O (R10117, EC 4.2.1.59). Catalysed by 3-hydroxyacyl-[acyl-carrier-protein] dehydratase: fabZ.
5) Enoylglutaryl-[acp] methyl ester <=> Glutaryl-[acp] methyl ester. Enoylglutaryl-[acp] methyl ester + NADPH + H+ <=> Glutaryl-[acp] methyl ester + NADP+ (R10118, EC 1.3.1.10). Catalysed by enoyl-[acyl-carrier protein] reductase I: fabI_1, fabI_2.
6) Glutaryl-[acp] methyl ester <=> 3-Ketopimeloyl-[acp] methyl ester. Glutaryl-[acp] methyl ester + Malonyl-[acyl-carrier protein] <=> 3-Ketopimeloyl-[acp] methyl ester + CO2 + Acyl-carrier protein (R10119, EC 2.3.1.179). Catalysed by 3-oxoacyl-[acyl-carrier-protein] synthase II: fabF.
7) 3-Ketopimeloyl-[acp] methyl ester <=> 3-Hydroxypimeloyl-[acp] methyl ester. 3-Ketopimeloyl-[acp] methyl ester + NADPH + H+ <=> 3-Hydroxypimeloyl-[acp] methyl ester + NADP+ (R10120, EC 1.1.1.100). Catalysed by 3-oxoacyl-[acyl-carrier protein] reductase: bdcA, fabG_4.
8) 3-Hydroxypimeloyl-[acp] methyl ester <=> Enoylpimeloyl-[acp] methyl ester. 3-Hydroxypimeloyl-[acp] methyl ester <=> Enoylpimeloyl-[acp] methyl ester + H2O (R10121, EC 4.2.1.59). Catalysed by 3-hydroxyacyl-[acyl-carrier-protein] dehydratase: fabZ.
9) Enoylpimeloyl-[acp] methyl ester <=> Pimeloyl-[acyl-carrier protein] methyl ester. Enoylpimeloyl-[acp] methyl ester + NADPH + H+ <=> Pimeloyl-[acyl-carrier protein] methyl ester + NADP+ (R10122, EC 1.3.1.10). Catalysed by enoyl-[acyl-carrier protein] reductase I: fabI_1, fabI_2.
10) Pimeloyl-[acyl-carrier protein] methyl ester <=> Pimeloyl-[acyl-carrier protein]. Reaction R09725. No gene is listed for this step.

## C5 isoprenoid biosynthesis, non-mevalonate pathway (module M00096, partly present)
1) D-Glyceraldehyde 3-phosphate + Pyruvate <=> 1-Deoxy-D-xylulose 5-phosphate. Pyruvate + D-Glyceraldehyde 3-phosphate <=> 1-Deoxy-D-xylulose 5-phosphate + CO2 (R05636, EC 2.2.1.7). Catalysed by 1-deoxy-D-xylulose-5-phosphate synthase: dxs (JAB4_010960).
2) 1-Deoxy-D-xylulose 5-phosphate <=> 2-C-Methyl-D-erythritol 4-phosphate. 2-C-Methyl-D-erythritol 4-phosphate + NADP+ <=> 1-Deoxy-D-xylulose 5-phosphate + NADPH + H+ (R05688, EC 1.1.1.267). Catalysed by 1-deoxy-D-xylulose-5-phosphate reductoisomerase: dxr (JAB4_027970).
3) 2-C-Methyl-D-erythritol 4-phosphate <=> 4-(Cytidine 5'-diphospho)-2-C-methyl-D-erythritol. 2-C-Methyl-D-erythritol 4-phosphate + CTP <=> 4-(Cytidine 5'-diphospho)-2-C-methyl-D-erythritol + Diphosphate (R05633, EC 2.7.7.60). Catalysed by 2-C-methyl-D-erythritol 4-phosphate cytidylyltransferase: ispD (JAB4_041990).
4) 4-(Cytidine 5'-diphospho)-2-C-methyl-D-erythritol <=> 2-Phospho-4-(cytidine 5'-diphospho)-2-C-methyl-D-erythritol. 4-(Cytidine 5'-diphospho)-2-C-methyl-D-erythritol + ATP <=> 2-Phospho-4-(cytidine 5'-diphospho)-2-C-methyl-D-erythritol + ADP (R05634, EC 2.7.1.148). Catalysed by 4-diphosphocytidyl-2-C-methyl-D-erythritol kinase: ispE (JAB4_007370).
5) 2-Phospho-4-(cytidine 5'-diphospho)-2-C-methyl-D-erythritol <=> 2-C-Methyl-D-erythritol 2,4-cyclodiphosphate. 2-Phospho-4-(cytidine 5'-diphospho)-2-C-methyl-D-erythritol <=> 2-C-Methyl-D-erythritol 2,4-cyclodiphosphate + CMP (R05637, EC 4.6.1.12). Catalysed by 2-C-methyl-D-erythritol 2,4-cyclodiphosphate synthase: ispF (JAB4_041980).
6) 2-C-Methyl-D-erythritol 2,4-cyclodiphosphate <=> 1-Hydroxy-2-methyl-2-butenyl 4-diphosphate. 2-C-Methyl-D-erythritol 2,4-cyclodiphosphate + 2 Reduced ferredoxin <=> 1-Hydroxy-2-methyl-2-butenyl 4-diphosphate + H2O + 2 Oxidized ferredoxin (R08689, EC 1.17.7.1). Catalysed by (E)-4-hydroxy-3-methylbut-2-enyl-diphosphate synthase: ispG (JAB4_043290). Alternatively: 1-Hydroxy-2-methyl-2-butenyl 4-diphosphate + H2O + Oxidized flavodoxin <=> 2-C-Methyl-D-erythritol 2,4-cyclodiphosphate + Reduced flavodoxin (R10859, EC 1.17.7.3). Catalysed by (E)-4-hydroxy-3-methylbut-2-enyl-diphosphate synthase: ispG.
7) 1-Hydroxy-2-methyl-2-butenyl 4-diphosphate <=> Isopentenyl diphosphate. 1-Hydroxy-2-methyl-2-butenyl 4-diphosphate + 2 Reduced ferredoxin + 2 H+ <=> Isopentenyl diphosphate + 2 Oxidized ferredoxin + H2O (R05884, EC 1.17.7.4). Catalysed by 4-hydroxy-3-methylbut-2-en-1-yl diphosphate reductase: ispH (JAB4_047720).
8) Isopentenyl diphosphate <=> Dimethylallyl diphosphate. Reaction R01123. No gene is listed for this step.

## Phenylacetate degradation, phenylaxetate => acetyl-CoA/succinyl-CoA (module M00878, partly present)
1) Phenylacetic acid <=> Phenylacetyl-CoA. ATP + Phenylacetic acid + CoA <=> AMP + Diphosphate + Phenylacetyl-CoA (R02539, EC 6.2.1.30). Catalysed by phenylacetate-CoA ligase: paaK (JAB4_052830).
2) Phenylacetyl-CoA <=> 2-(1,2-Epoxy-1,2-dihydrophenyl)acetyl-CoA. Phenylacetyl-CoA + Oxygen + NADPH + H+ <=> 2-(1,2-Epoxy-1,2-dihydrophenyl)acetyl-CoA + H2O + NADP+ (R09838, EC 1.14.13.149). Catalysed by ring-1,2-phenylacetyl-CoA epoxidase subunit PaaA: paaA (JAB4_052910); ring-1,2-phenylacetyl-CoA epoxidase subunit PaaB: paaB (JAB4_052900); ring-1,2-phenylacetyl-CoA epoxidase subunit PaaC: paaC (JAB4_052890); ring-1,2-phenylacetyl-CoA epoxidase subunit PaaD: paaD (JAB4_052880); ring-1,2-phenylacetyl-CoA epoxidase subunit PaaE: paaE (JAB4_052870).
3) 2-(1,2-Epoxy-1,2-dihydrophenyl)acetyl-CoA <=> 2-Oxepin-2(3H)-ylideneacetyl-CoA (R09837, EC 5.3.3.18). Catalysed by 2-(1,2-epoxy-1,2-dihydrophenyl)acetyl-CoA isomerase: paaG_2 (JAB4_052860).
4) 2-Oxepin-2(3H)-ylideneacetyl-CoA <=> 3-Oxo-5,6-dehydrosuberyl-CoA semialdehyde. 2-Oxepin-2(3H)-ylideneacetyl-CoA + H2O <=> 3-Oxo-5,6-dehydrosuberyl-CoA semialdehyde (R09836, EC 3.3.2.12). Catalysed by oxepin-CoA hydrolase / 3-oxo-5,6-dehydrosuberyl-CoA semialdehyde dehydrogenase: paaZ_2 (JAB4_052750).
5) 3-Oxo-5,6-dehydrosuberyl-CoA semialdehyde <=> 3-Oxo-5,6-dehydrosuberyl-CoA. 3-Oxo-5,6-dehydrosuberyl-CoA semialdehyde + NADP+ + H2O <=> 3-Oxo-5,6-dehydrosuberyl-CoA + NADPH + H+ (R09820, EC 1.2.1.91). Catalysed by oxepin-CoA hydrolase / 3-oxo-5,6-dehydrosuberyl-CoA semialdehyde dehydrogenase: paaZ_2.
6) 3-Oxo-5,6-dehydrosuberyl-CoA <=> 5-Carboxy-2-pentenoyl-CoA. 3-Oxo-5,6-dehydrosuberyl-CoA + CoA <=> 5-Carboxy-2-pentenoyl-CoA + Acetyl-CoA (R09839, EC 2.3.1.223). Catalysed by 2-(1,2-epoxy-1,2-dihydrophenyl)acetyl-CoA isomerase: paaG_2.
7) 5-Carboxy-2-pentenoyl-CoA <=> (3S)-3-Hydroxyadipyl-CoA. Reaction R06942. No gene is listed for this step.
8) (3S)-3-Hydroxyadipyl-CoA <=> 3-Oxoadipyl-CoA. (3S)-3-Hydroxyadipyl-CoA + NAD+ <=> 3-Oxoadipyl-CoA + NADH + H+ (R06941, EC 1.1.1.157). Catalysed by 3-hydroxybutyryl-CoA dehydrogenase: paaH (JAB4_052850).
9) 3-Oxoadipyl-CoA <=> Succinyl-CoA. Succinyl-CoA + Acetyl-CoA <=> CoA + 3-Oxoadipyl-CoA (R00829, EC 2.3.1.16). Catalysed by acetyl-CoA acyltransferase: fadA_1, fadA_2.

## Formaldehyde assimilation, serine pathway (module M00346, partly present)
1) Glycine <=> L-Serine. 5,10-Methylenetetrahydrofolate + Glycine + H2O <=> Tetrahydrofolate + L-Serine (R00945, EC 2.1.2.1). Catalysed by glycine hydroxymethyltransferase: glyA (JAB4_019300).
2) L-Serine <=> Hydroxypyruvate. Reaction R00588. No gene is listed for this step.
3) Hydroxypyruvate <=> D-Glycerate. D-Glycerate + NAD+ <=> Hydroxypyruvate + NADH + H+ (R01388, EC 1.1.1.29, 1.1.1.81). Catalysed by glycerate dehydrogenase: hprA (JAB4_039100); glyoxylate/hydroxypyruvate/2-ketogluconate reductase: ghrB (JAB4_036190); glyoxylate/hydroxypyruvate reductase: ghrA (JAB4_001940).
4) D-Glycerate <=> 2-Phospho-D-glycerate. D-Glycerate + ATP <=> 2-Phospho-D-glycerate + ADP (R08572, EC 2.7.1.165). Catalysed by glycerate 2-kinase: ttuD (JAB4_019960).
5) 2-Phospho-D-glycerate <=> Phosphoenolpyruvate. Reaction R00658 (eno2), as in step 9 of module M00001.
6) Phosphoenolpyruvate <=> Oxaloacetate. Reaction R00345 (ppc_1, ppc_2), as in step 3 of module M00173.
7) Oxaloacetate <=> (S)-Malate. Reaction R00342 (mdh), as in step 10 of module M00009.
8) (S)-Malate <=> L-Malyl-CoA. Reaction R01256. No gene is listed for this step.
9) L-Malyl-CoA <=> Glyoxylate. Reaction R00473. No gene is listed for this step.
10) Glyoxylate <=> Glycine. Reaction R00588. No gene is listed for this step.

## De novo pyrimidine biosynthesis, glutamine (+ PRPP) => UMP (module M00051, partly present)
1) L-Glutamine <=> Carbamoyl phosphate. 2 ATP + L-Glutamine + HCO3- + H2O <=> 2 ADP + Orthophosphate + L-Glutamate + Carbamoyl phosphate (R00575, EC 6.3.5.5). Catalysed by carbamoyl-phosphate synthase large subunit: carB (JAB4_025650); carbamoyl-phosphate synthase small subunit: carA (JAB4_025640).
2) Carbamoyl phosphate <=> N-Carbamoyl-L-aspartate. Carbamoyl phosphate + L-Aspartate <=> Orthophosphate + N-Carbamoyl-L-aspartate (R01397, EC 2.1.3.2). Catalysed by aspartate carbamoyltransferase catalytic subunit: pyrB (JAB4_051500).
3) N-Carbamoyl-L-aspartate <=> (S)-Dihydroorotate. (S)-Dihydroorotate + H2O <=> N-Carbamoyl-L-aspartate (R01993, EC 3.5.2.3). Catalysed by dihydroorotase: pyrC' (JAB4_051490), pyrC (JAB4_056040).
4) (S)-Dihydroorotate <=> Orotate. (S)-Dihydroorotate + Quinone <=> Orotate + Hydroquinone (R01868, EC 1.3.5.2). Catalysed by dihydroorotate dehydrogenase: pyrD (JAB4_047450).
5) Orotate + 5-Phospho-alpha-D-ribose 1-diphosphate <=> Orotidine 5'-phosphate. Orotidine 5'-phosphate + Diphosphate <=> Orotate + 5-Phospho-alpha-D-ribose 1-diphosphate (R01870, EC 2.4.2.10). Catalysed by orotate phosphoribosyltransferase: pyrE (JAB4_009850).
6) Orotidine 5'-phosphate <=> UMP. Orotidine 5'-phosphate <=> UMP + CO2 (R00965, EC 4.1.1.23). Catalysed by orotidine-5'-phosphate decarboxylase: pyrF (JAB4_014810).

## Leucine degradation, leucine => acetoacetate + acetyl-CoA (module M00036, partly present)
1) L-Leucine <=> 4-Methyl-2-oxopentanoate. L-Leucine + 2-Oxoglutarate <=> 4-Methyl-2-oxopentanoate + L-Glutamate (R01090, EC 2.6.1.42). Catalysed by branched-chain amino acid aminotransferase: ilvE.
2) 4-Methyl-2-oxopentanoate + Enzyme N6-(lipoyl)lysine => [Dihydrolipoyllysine-residue (2-methylpropanoyl)transferase] S-(3-methylbutanoyl)dihydrolipoyllysine. Reaction R07601 then R07602. No gene is listed for this step.
3) [Dihydrolipoyllysine-residue (2-methylpropanoyl)transferase] S-(3-methylbutanoyl)dihydrolipoyllysine <=> 3-Methylbutanoyl-CoA + Enzyme N6-(dihydrolipoyl)lysine. Reaction R04097. No gene is listed for this step.
4) Enzyme N6-(dihydrolipoyl)lysine <=> Enzyme N6-(lipoyl)lysine. Reaction R07618 (mtr, lpd, sthA, lpdG), as in step 6 of module M00009.
5) From the product of step 3: 3-Methylbutanoyl-CoA <=> 3-Methylcrotonyl-CoA. 3-Methylbutanoyl-CoA + FAD <=> 3-Methylcrotonyl-CoA + FADH2 (R04095, EC 1.3.8.4, 1.3.8.7). Catalysed by acyl-CoA dehydrogenase: caiA; isovaleryl-CoA dehydrogenase: bcd (JAB4_001510).
6) 3-Methylcrotonyl-CoA <=> 3-Methylglutaconyl-CoA. ATP + 3-Methylcrotonyl-CoA + HCO3- <=> ADP + Orthophosphate + 3-Methylglutaconyl-CoA (R04138, EC 6.4.1.4). Catalysed by 3-methylcrotonyl-CoA carboxylase alpha subunit: accA1 (JAB4_001930); 3-methylcrotonyl-CoA carboxylase beta subunit: JAB4_001870.
7) 3-Methylglutaconyl-CoA <=> (S)-3-Hydroxy-3-methylglutaryl-CoA. (S)-3-Hydroxy-3-methylglutaryl-CoA <=> 3-Methylglutaconyl-CoA + H2O (R02085, EC 4.2.1.18). Catalysed by methylglutaconyl-CoA hydratase: crt (JAB4_001880).
8) (S)-3-Hydroxy-3-methylglutaryl-CoA <=> Acetoacetate. (S)-3-Hydroxy-3-methylglutaryl-CoA <=> Acetyl-CoA + Acetoacetate (R01360, EC 4.1.3.4). Catalysed by hydroxymethylglutaryl-CoA lyase: liuE (JAB4_001950).

## Thiamine biosynthesis, prokaryotes, AIR (+ DXP/tyrosine) => TMP/TPP (module M00127, partly present)
1) Sulfur-carrier protein <=> Adenylyl-[sulfur-carrier protein]. Reaction R07459. No gene is listed for this step.
2) Adenylyl-[sulfur-carrier protein] <=> Thiocarboxy-[sulfur-carrier protein]. Reaction R07461. No gene is listed for this step.
3) New starting compound: L-Tyrosine <=> Iminoglycine. Reaction R10246. No gene is listed for this step.
4) 1-Deoxy-D-xylulose 5-phosphate + Iminoglycine + Thiocarboxy-[sulfur-carrier protein] <=> 2-[(2R,5Z)-2-Carboxy-4-methylthiazol-5(2H)-ylidene]ethyl phosphate. 1-Deoxy-D-xylulose 5-phosphate + Iminoglycine + Thiocarboxy-[sulfur-carrier protein] <=> 2-[(2R,5Z)-2-Carboxy-4-methylthiazol-5(2H)-ylidene]ethyl phosphate + Sulfur-carrier protein + 2 H2O (R10247, EC 2.8.1.10). Catalysed by thiazole synthase: thiG_1 (JAB4_010750), thiG_2 (JAB4_021530).
5) 2-[(2R,5Z)-2-Carboxy-4-methylthiazol-5(2H)-ylidene]ethyl phosphate <=> 2-(2-Carboxy-4-methylthiazol-5-yl)ethyl phosphate. Reaction R09977. No gene is listed for this step.
6) New starting compound: Aminoimidazole ribotide <=> 4-Amino-2-methyl-5-(phosphooxymethyl)pyrimidine. Aminoimidazole ribotide + S-Adenosyl-L-methionine <=> 4-Amino-2-methyl-5-(phosphooxymethyl)pyrimidine + 5'-Deoxyadenosine + L-Methionine + Formate + CO (R03472, EC 4.1.99.17). Catalysed by phosphomethylpyrimidine synthase: thiC (JAB4_010730).
7) 4-Amino-2-methyl-5-(phosphooxymethyl)pyrimidine <=> 4-Amino-5-hydroxymethyl-2-methylpyrimidine diphosphate. ATP + 4-Amino-2-methyl-5-(phosphooxymethyl)pyrimidine <=> ADP + 4-Amino-5-hydroxymethyl-2-methylpyrimidine diphosphate (R04509, EC 2.7.4.7). Catalysed by hydroxymethylpyrimidine/phosphomethylpyrimidine kinase: thiD_1 (JAB4_010760), thiD_2 (JAB4_051600).
8) 4-Amino-5-hydroxymethyl-2-methylpyrimidine diphosphate + 2-(2-Carboxy-4-methylthiazol-5-yl)ethyl phosphate <=> Thiamin monophosphate. 4-Amino-5-hydroxymethyl-2-methylpyrimidine diphosphate + 2-(2-Carboxy-4-methylthiazol-5-yl)ethyl phosphate <=> Thiamin monophosphate + Diphosphate + CO2 (R10712, EC 2.5.1.3). Catalysed by thiamine-phosphate pyrophosphorylase: thiE (JAB4_010770).
9) Thiamin monophosphate <=> Thiamin diphosphate. ATP + Thiamin monophosphate <=> ADP + Thiamin diphosphate (R00617, EC 2.7.4.16). Catalysed by thiamine-monophosphate kinase: thiL (JAB4_053650).

## NAD biosynthesis, tryptophan => quinolinate => NAD (module M00912, partly present)
1) L-Tryptophan <=> L-Formylkynurenine. L-Tryptophan + Oxygen <=> L-Formylkynurenine (R00678, EC 1.13.11.11). Catalysed by tryptophan 2,3-dioxygenase: kynA (JAB4_022140).
2) L-Formylkynurenine <=> L-Kynurenine. Reaction R01959. No gene is listed for this step.
3) L-Kynurenine <=> 3-Hydroxy-L-kynurenine. Reaction R01960. No gene is listed for this step.
4) 3-Hydroxy-L-kynurenine <=> 3-Hydroxyanthranilate. 3-Hydroxy-L-kynurenine + H2O <=> 3-Hydroxyanthranilate + L-Alanine (R02668, EC 3.7.1.3). Catalysed by kynureninase: kynU (JAB4_022150).
5) 3-Hydroxyanthranilate <=> 2-Amino-3-carboxymuconate semialdehyde. Reaction R02665. No gene is listed for this step.
6) 2-Amino-3-carboxymuconate semialdehyde <=> Quinolinate. Quinolinate + H2O <=> 2-Amino-3-carboxymuconate semialdehyde (R04293). Non-enzymatic.
7) Quinolinate <=> Nicotinate D-ribonucleotide. Reaction R03348 (nadC), as in step 3 of module M00115.
8) Nicotinate D-ribonucleotide <=> Deamino-NAD+. Reaction R03005 (nadD, nadR, JAB4_002740), as in step 4 of module M00115.
9) Deamino-NAD+ <=> NAD+. Reaction R00257 (nadE_1, nadE_2), as in step 5 of module M00115.

## Ornithine biosynthesis, glutamate => ornithine (module M00028, partly present)
1) L-Glutamate <=> N-Acetyl-L-glutamate. Acetyl-CoA + L-Glutamate <=> CoA + N-Acetyl-L-glutamate (R00259, EC 2.3.1.1). Catalysed by glutamate N-acetyltransferase / amino-acid N-acetyltransferase: argJ (JAB4_012010); amino-acid N-acetyltransferase: argA (JAB4_045800).
2) N-Acetyl-L-glutamate <=> N-Acetyl-L-glutamate 5-phosphate. ATP + N-Acetyl-L-glutamate <=> ADP + N-Acetyl-L-glutamate 5-phosphate (R02649, EC 2.7.2.8). Catalysed by acetylglutamate kinase: argB (JAB4_003780).
3) N-Acetyl-L-glutamate 5-phosphate <=> N-Acetyl-L-glutamate 5-semialdehyde. N-Acetyl-L-glutamate 5-semialdehyde + Orthophosphate + NADP+ <=> N-Acetyl-L-glutamate 5-phosphate + NADPH + H+ (R03443, EC 1.2.1.38). Catalysed by N-acetyl-gamma-glutamyl-phosphate reductase: argC (JAB4_010470).
4) N-Acetyl-L-glutamate 5-semialdehyde <=> N-Acetylornithine. Reaction R02283. No gene is listed for this step.
5) N-Acetylornithine <=> L-Ornithine. N-Acetylornithine + L-Glutamate <=> L-Ornithine + N-Acetyl-L-glutamate (R02282, EC 2.3.1.35). Catalysed by glutamate N-acetyltransferase / amino-acid N-acetyltransferase: argJ.

## ADP-LDmanHep biosynthesis, sedoheptulose-7P => ADP-LDmanHep (module M00064, partly present)
1) Sedoheptulose 7-phosphate <=> D-glycero-beta-D-manno-Heptose 7-phosphate (R05645, EC 5.3.1.28). Catalysed by D-sedoheptulose 7-phosphate isomerase: gmhA_1 (JAB4_002030), gmhA_2 (JAB4_058690).
2) D-glycero-beta-D-manno-Heptose 7-phosphate <=> D-glycero-beta-D-manno-Heptose 1,7-bisphosphate. ATP + D-glycero-beta-D-manno-Heptose 7-phosphate <=> ADP + D-glycero-beta-D-manno-Heptose 1,7-bisphosphate (R05646, EC 2.7.1.167). Catalysed by D-glycero-beta-D-manno-heptose-7-phosphate kinase: rfaE (JAB4_016820).
3) D-glycero-beta-D-manno-Heptose 1,7-bisphosphate <=> D-glycero-beta-D-manno-Heptose 1-phosphate. D-glycero-beta-D-manno-Heptose 1,7-bisphosphate + H2O <=> D-glycero-beta-D-manno-Heptose 1-phosphate + Orthophosphate (R05647, EC 3.1.3.82). Catalysed by D-glycero-D-manno-heptose 1,7-bisphosphate phosphatase: JAB4_051330.
4) D-glycero-beta-D-manno-Heptose 1-phosphate <=> ADP-D-glycero-beta-D-manno-heptose. ATP + D-glycero-beta-D-manno-Heptose 1-phosphate <=> Diphosphate + ADP-D-glycero-beta-D-manno-heptose (R05644, EC 2.7.7.70). Catalysed by D-glycero-beta-D-manno-heptose 1-phosphate adenylyltransferase: JAB4_011220.
5) ADP-D-glycero-beta-D-manno-heptose <=> ADP-L-glycero-beta-D-manno-heptose. Reaction R05176. No gene is listed for this step.

## Pantothenate biosynthesis, valine/L-aspartate => pantothenate (module M00119, partly present)
1) L-Valine <=> 3-Methyl-2-oxobutanoic acid. Reaction R01214 (ilvE), as in step 5 of module M00019.
2) 3-Methyl-2-oxobutanoic acid <=> 2-Dehydropantoate. 5,10-Methylenetetrahydrofolate + 3-Methyl-2-oxobutanoic acid + H2O <=> Tetrahydrofolate + 2-Dehydropantoate (R01226, EC 2.1.2.11). Catalysed by 3-methyl-2-oxobutanoate hydroxymethyltransferase: panB (JAB4_054250).
3) 2-Dehydropantoate <=> (R)-Pantoate. Reaction R02472. No gene is listed for this step.
4) New starting compound: L-Aspartate <=> beta-Alanine. L-Aspartate <=> beta-Alanine + CO2 (R00489, EC 4.1.1.11). Catalysed by aspartate 1-decarboxylase: panP (JAB4_027600).
5) (R)-Pantoate + beta-Alanine <=> Pantothenate. ATP + (R)-Pantoate + beta-Alanine <=> AMP + Diphosphate + Pantothenate (R02473, EC 6.3.2.1). Catalysed by pantoate--beta-alanine ligase: panC (JAB4_022330).

## Pyridoxal phosphate biosynthesis, erythrose-4P => pyridoxal-P (module M00124, partly present)
1) D-Erythrose 4-phosphate <=> 4-Phospho-D-erythronate. Reaction R01825. No gene is listed for this step.
2) 4-Phospho-D-erythronate <=> 2-Oxo-3-hydroxy-4-phosphobutanoate. Reaction R04210. No gene is listed for this step.
3) 2-Oxo-3-hydroxy-4-phosphobutanoate <=> O-Phospho-4-hydroxy-L-threonine. O-Phospho-4-hydroxy-L-threonine + 2-Oxoglutarate <=> 2-Oxo-3-hydroxy-4-phosphobutanoate + L-Glutamate (R05085, EC 2.6.1.52). Catalysed by phosphoserine aminotransferase: serC.
4) O-Phospho-4-hydroxy-L-threonine <=> 2-Amino-3-oxo-4-phosphonooxybutyrate. O-Phospho-4-hydroxy-L-threonine + NAD+ <=> 2-Amino-3-oxo-4-phosphonooxybutyrate + NADH + H+ (R05681, EC 1.1.1.262). Catalysed by 4-hydroxythreonine-4-phosphate dehydrogenase: pdxA (JAB4_055260).
5) 2-Amino-3-oxo-4-phosphonooxybutyrate <=> 3-Amino-2-oxopropyl phosphate. 2-Amino-3-oxo-4-phosphonooxybutyrate <=> 3-Amino-2-oxopropyl phosphate + CO2 (R07406, EC 1.1.1.262). Catalysed by 4-hydroxythreonine-4-phosphate dehydrogenase: pdxA.
6) 3-Amino-2-oxopropyl phosphate <=> Pyridoxine phosphate. 3-Amino-2-oxopropyl phosphate + 1-Deoxy-D-xylulose 5-phosphate <=> Pyridoxine phosphate + Orthophosphate + 2 H2O (R05838, EC 2.6.99.2). Catalysed by pyridoxine 5-phosphate synthase: pdxJ_1 (JAB4_040440), pdxJ_2 (JAB4_050080).
7) Pyridoxine phosphate <=> Pyridoxal phosphate. Reaction R00278. No gene is listed for this step.

## Galacturonate degradation, bacteria, galacturonate => pyruvate + glyceraldehyde-3P (module M00631, partly present)
1) D-Galacturonate <=> D-Tagaturonate. Reaction R01983. No gene is listed for this step.
2) D-Tagaturonate <=> D-Altronate. D-Altronate + NAD+ <=> D-Tagaturonate + NADH + H+ (R02555, EC 1.1.1.58). Catalysed by tagaturonate reductase: uxaB (JAB4_015910).
3) D-Altronate <=> 2-Dehydro-3-deoxy-D-gluconate. D-Altronate <=> 2-Dehydro-3-deoxy-D-gluconate + H2O (R01540, EC 4.2.1.7). Catalysed by altronate dehydratase large subunit: suyB (JAB4_015940).
4) 2-Dehydro-3-deoxy-D-gluconate <=> 2-Dehydro-3-deoxy-6-phospho-D-gluconate. ATP + 2-Dehydro-3-deoxy-D-gluconate <=> ADP + 2-Dehydro-3-deoxy-6-phospho-D-gluconate (R01541, EC 2.7.1.45). Catalysed by 2-dehydro-3-deoxygluconokinase: kdgK (JAB4_036200).
5) 2-Dehydro-3-deoxy-6-phospho-D-gluconate <=> Pyruvate + D-Glyceraldehyde 3-phosphate. 2-Dehydro-3-deoxy-6-phospho-D-gluconate <=> D-Glyceraldehyde 3-phosphate + Pyruvate (R05605, EC 4.1.2.14). Catalysed by 2-dehydro-3-deoxyphosphogluconate aldolase / (4S)-4-hydroxy-2-oxoglutarate aldolase: kdgA (JAB4_003660), eda (JAB4_046110).

## Violacein biosynthesis, tryptophan => violacein (module M00808, partly present)
1) L-Tryptophan <=> IPA imine. L-Tryptophan + Oxygen <=> IPA imine + Hydrogen peroxide (R11119, EC 1.4.3.-). Catalysed by tryptophan oxidase VioA: vioA_2 (JAB4_031380).
